# De Novo Triacylglycerol Biosynthesis TG(22:0/a-25:0/i-18:0) (SMP0109982, PW111025)

Organism: Bos taurus
Category: Metabolic

## Steps
1. NADH + Dihydroxyacetone phosphate + Hydrogen Ion => NAD + Glycerol 3-phosphate; catalyst: Glycerol-3-phosphate dehydrogenase [NAD(+)], cytoplasmic (GPD1)
2. Docosanoyl-CoA + Glycerol 3-phosphate => Coenzyme A + LPA(22:0/0:0); catalyst: Dihydroxyacetone phosphate acyltransferase (GNPAT)
3. Transport: LPA(22:0/0:0) [Mitochondrial Outer Membrane] => LPA(22:0/0:0) [Endoplasmic Reticulum Membrane]
4. Anteisopentacosanoyl-CoA + LPA(22:0/0:0) => Coenzyme A + PA(22:0/a-25:0); catalyst: 1-acyl-sn-glycerol-3-phosphate acyltransferase alpha (AGPAT1)
5. Water + PA(22:0/a-25:0) => DG(22:0/a-25:0/0:0) + Phosphate; catalyst: Lipin 1 (LPIN1)
6. DG(22:0/a-25:0/0:0) + Isooctadecanoyl-CoA => Coenzyme A + TG(22:0/a-25:0/i-18:0); catalyst: Diacylglycerol O-acyltransferase 1 (DGAT1)

## Linked pathways
Glycolysis via Dihydroxyacetone phosphate

## Proteins
Glycerol-3-phosphate dehydrogenase [NAD(+)], cytoplasmic (GPD1, Q5EA88); Dihydroxyacetone phosphate acyltransferase (GNPAT, A4IF87); Lipin 1 (LPIN1, E1BPE8); Diacylglycerol O-acyltransferase 1 (DGAT1, Q8MK44); 1-acyl-sn-glycerol-3-phosphate acyltransferase alpha (AGPAT1, Q95JH2)

## Metabolites
Anteisopentacosanoyl-CoA; Coenzyme A; DG(22:0/a-25:0/0:0); Dihydroxyacetone phosphate; Docosanoyl-CoA; Glycerol 3-phosphate; Hydrogen Ion; Isooctadecanoyl-CoA; LPA(22:0/0:0); NAD; NADH; PA(22:0/a-25:0); Phosphate; TG(22:0/a-25:0/i-18:0); Water

## Summary
A triglyceride (TG, triacylglycerol, TAG, or triacylglyceride) is an ester derived from glycerol and three fatty acids. Triglycerides are the main constituents of body fat in humans and other animals, as well as vegetable fat. They are also present in the blood to enable the bidirectional transference of adipose fat and blood glucose from the liver, and are a major component of human skin oils (Wikipedia). De novo biosynthesis of triglycerides is also known as the phosphatidic acid pathway, and it is mainly associated with the liver and adipose tissue. All membrane-localized enzymes are coloured dark green in the image. First, dihydroxyacetone phosphate (or glycerone phosphate) from glycolysis is used by the cytosolic enzyme glycerol-3-phosphate dehydrogenase [NAD(+)] to synthesize sn-glycerol 3-phosphate. Second, the mitochondrial outer membrane enzyme glycerol-3-phosphate acyltransferase esterifies an acyl-group to the sn-1 position of sn-glycerol 3-phosphate to form 1-acyl-sn-glycerol 3-phosphate (lysophosphatidic acid or LPA). The next three steps are localized to the endoplasmic reticulum membrane. The enzyme 1-acyl-sn-glycerol-3-phosphate acyltransferase converts LPA into phosphatidic acid (1,2-diacyl-sn-glycerol 3-phosphate) by esterifying an acyl-group to the sn-2 position of the glycerol backbone. Next, magnesium-dependent phosphatidate phosphatase catalyzes the conversion of phosphatidic acid into diacylglycerol. Last, the enzyme diacylglycerol O-acyltransferase synthesizes triacylglycerol from diacylglycerol and a fatty acyl-CoA.